One subsystem of Path2Models BMID000000141957, a genome-scale metabolic model of Simkania negevensis (strain ATCC VR-1471 / Z): 6 reactions and 4 genes.
The model assigns no subsystems; reactions are grouped by the KEGG pathway of their KEGG reaction, so a group may be only a fragment of its pathway. Arrows are two-way because the pipeline did not curate directions.

- (6R)-5,10-methylenetetrahydrofolate + H2O + glycine ⇌ L-serine + (6S)-5,6,7,8-tetrahydrofolate in the intracellular. 5,10-Methylenetetrahydrofolate:glycine hydroxymethyltransferase (EC 2.1.2.1), encoded by SNE_A20270 or MetaCyc_GHY3_2066_MONOMER.
- H2O + linamarin ⇌ beta-D-glucose + 2-hydroxy-2-methylpropanenitrile in the intracellular. RXN-5341.c (EC 3.2.1.21), encoded by SNE_A06840 or MetaCyc_GHY3_704_MONOMER.
- beta-D-glucose + (2R)-2-hydroxy-2-methylbutanenitrile ⇌ lotaustralin + H2O in the intracellular. RXN-9674.c (EC 3.2.1.21), encoded by SNE_A06840 or MetaCyc_GHY3_704_MONOMER.
- H2O + dhurrin ⇌ beta-D-glucose + (S)-4-hydroxymandelonitrile in the intracellular. RXN-9588.c (EC 3.2.1.-, 3.2.1.21), encoded by SNE_A06840.
- H2O + (R)-amygdalin ⇌ (R)-prunasin + D-glucopyranose in the intracellular. amygdalin beta-glucosidase (EC 3.2.1.117, 3.2.1.21), encoded by SNE_A06840.
- H2O + (R)-prunasin ⇌ mandelonitrile + D-glucopyranose in the intracellular. (R)-Prunasin beta-D-glucohydrolase (EC 3.2.1.118, 3.2.1.21), encoded by SNE_A06840.

Genes: SNE_A20270, MetaCyc_GHY3_2066_MONOMER, SNE_A06840, MetaCyc_GHY3_704_MONOMER

Subsystem: Cyanoamino acid metabolism